Metabolic pathways - Blautia massiliensis (part 4 of 5)
KEGG pathway bmas01100
Organism: Blautia massiliensis (Prokaryotes > Bacteria > Clostridia > Blautia)
Genes are placed on KEGG's reference pathway by orthology. The organism may not use every step.

## Further reactions
GTP <=> (8S)-3',8-Cyclo-7,8-dihydroguanosine 5'-triphosphate. GTP + S-Adenosyl-L-methionine + Reduced acceptor <=> (8S)-3',8-Cyclo-7,8-dihydroguanosine 5'-triphosphate + 5'-Deoxyadenosine + L-Methionine + Acceptor (R09394, EC 4.1.99.22). Catalysed by GTP 3',8-cyclase: moaA (LK422_15675), moaA (LK422_16350).
(8S)-3',8-Cyclo-7,8-dihydroguanosine 5'-triphosphate <=> Precursor Z. (8S)-3',8-Cyclo-7,8-dihydroguanosine 5'-triphosphate + H2O <=> Precursor Z + Diphosphate (R11372, EC 4.6.1.17). Catalysed by cyclic pyranopterin monophosphate synthase: moaC (LK422_15680).
Molybdopterin <=> Adenylated molybdopterin. ATP + Molybdopterin <=> Diphosphate + Adenylated molybdopterin (R09726, EC 2.7.7.75). Catalysed by molybdopterin adenylyltransferase: LK422_15670, LK422_16345.
L-Serine <=> Pyruvate. L-Serine <=> Pyruvate + Ammonia (R00220, EC 4.3.1.17, 4.3.1.19). Catalysed by L-serine dehydratase: sdaAA (LK422_03850), sdaAB (LK422_03855); threonine dehydratase: ilvA.
3-Aminopropanal <=> beta-Alanine. 3-Aminopropanal + NAD+ + H2O <=> beta-Alanine + NADH + H+ (R00904, EC 1.2.1.3). Catalysed by aldehyde dehydrogenase (NAD+): LK422_03805.
S-Adenosyl-L-methionine <=> S-Adenosyl-L-homocysteine. S-Adenosyl-L-methionine + DNA cytosine <=> S-Adenosyl-L-homocysteine + 5-Methylcytosine in DNA (R04858, EC 2.1.1.37). Catalysed by DNA (cytosine-5)-methyltransferase 1: LK422_07015, dcm (LK422_08125), dcm (LK422_10735).
N4-Acetylaminobutanal <=> 4-Acetamidobutanoate. N4-Acetylaminobutanal + NAD+ + H2O <=> 4-Acetamidobutanoate + NADH + H+ (R05050, EC 1.2.1.3). Catalysed by aldehyde dehydrogenase (NAD+): LK422_03805.
Sulfate <=> Adenylyl sulfate. ATP + Sulfate <=> Diphosphate + Adenylyl sulfate (R00529, EC 2.7.7.4). Catalysed by sulfate adenylyltransferase subunit 1: LK422_16960; sulfate adenylyltransferase subunit 2: cysD (LK422_16955).
Adenylyl sulfate <=> Sulfite. AMP + Sulfite + FAD <=> Adenylyl sulfate + FADH2 (R08553, EC 1.8.99.2). Catalysed by adenylylsulfate reductase, subunit A: LK422_16945; adenylylsulfate reductase, subunit B: LK422_16950.
1-Acyl-sn-glycerol 3-phosphate <=> Phosphatidate. Phosphatidate + CoA <=> 1-Acyl-sn-glycerol 3-phosphate + Acyl-CoA (R02241, EC 2.3.1.51). Catalysed by 1-acyl-sn-glycerol-3-phosphate acyltransferase: LK422_00215, LK422_16785.
2,5-Dioxopentanoate <=> 2-Oxoglutarate. 2,5-Dioxopentanoate + NADP+ + H2O <=> 2-Oxoglutarate + NADPH + H+ (R00264, EC 1.2.1.3). Catalysed by aldehyde dehydrogenase (NAD+): LK422_03805.
(S)-1-Pyrroline-5-carboxylate <=> L-Proline. L-Proline + NAD+ <=> (S)-1-Pyrroline-5-carboxylate + NADH + H+ (R01248, EC 1.5.1.2). Catalysed by pyrroline-5-carboxylate reductase: proC.
dTDP-4-oxo-6-deoxy-D-glucose <=> dTDP-4-amino-4,6-dideoxy-D-galactose. dTDP-4-amino-4,6-dideoxy-D-galactose + 2-Oxoglutarate <=> dTDP-4-oxo-6-deoxy-D-glucose + L-Glutamate (R04438, EC 2.6.1.59). Catalysed by dTDP-4-amino-4,6-dideoxygalactose transaminase: rffA (LK422_03050).
Phenylpyruvate <=> L-Phenylalanine. L-Phenylalanine + 2-Oxoglutarate <=> Phenylpyruvate + L-Glutamate (R00694, EC 2.6.1.1, 2.6.1.9). Catalysed by histidinol-phosphate aminotransferase: hisC; aspartate aminotransferase: LK422_15065.
alpha-D-Glucose 6-phosphate <=> D-Glucose 1-phosphate. D-Glucose 1-phosphate <=> alpha-D-Glucose 6-phosphate (R00959, EC 5.4.2.2). Catalysed by phosphoglucomutase: LK422_12080.
CO <=> Acetyl-CoA. Acetyl-CoA + Tetrahydrosarcinapterin <=> CoA + 5-Methyl-H4SPT + CO (R10219). Catalysed by acetyl-CoA decarbonylase/synthase, CODH/ACS complex subunit delta: LK422_06260; acetyl-CoA decarbonylase/synthase, CODH/ACS complex subunit gamma: LK422_06265.
UDP-alpha-D-galactose <=> UDP-alpha-D-galactofuranose (R00505, EC 5.4.99.9). Catalysed by UDP-galactopyranose mutase: glf (LK422_03630).
Ubiquinone + NADH + H+ => Ubiquinol + NAD+. Ubiquinone + NADH + H+ + 4 H+ <=> Ubiquinol + NAD+ + 4 H+ (R11945, EC 7.1.1.2). Catalysed by NADH-quinone oxidoreductase subunit E: LK422_06310; NADH-quinone oxidoreductase subunit F: LK422_06315; NADH-quinone oxidoreductase subunit G: LK422_06320.
D-Ribose 5-phosphate <=> 5-Phospho-alpha-D-ribose 1-diphosphate. ATP + D-Ribose 5-phosphate <=> AMP + 5-Phospho-alpha-D-ribose 1-diphosphate (R01049, EC 2.7.6.1). Catalysed by ribose-phosphate pyrophosphokinase: LK422_02430, LK422_06195.
D-Ribose 5-phosphate + D-Glyceraldehyde 3-phosphate + L-Glutamine <=> Pyridoxal phosphate. D-Ribose 5-phosphate + D-Glyceraldehyde 3-phosphate + L-Glutamine <=> Pyridoxal phosphate + L-Glutamate + 3 H2O + Orthophosphate (R10089, EC 4.3.3.6). Catalysed by pyridoxal 5'-phosphate synthase pdxS subunit: pdxS (LK422_03885); pyridoxal 5'-phosphate synthase pdxT subunit: pdxT (LK422_03880).
Sulfoacetaldehyde <=> 2-Hydroxyethanesulfonate. 2-Hydroxyethanesulfonate + NAD+ <=> Sulfoacetaldehyde + NADH + H+ (R13009, EC 1.1.1.433). Catalysed by sulfoacetaldehyde reductase (NADH): LK422_01770.
Malonyl-[acyl-carrier protein] + Hexadecanoyl-[acp] <=> 3-Oxostearoyl-[acp]. Hexadecanoyl-[acp] + Malonyl-[acyl-carrier protein] <=> 3-Oxostearoyl-[acp] + Acyl-carrier protein + CO2 (R07762, EC 2.3.1.179). Catalysed by 3-oxoacyl-[acyl-carrier-protein] synthase II: fabF.
3-Oxostearoyl-[acp] <=> (3R)-3-Hydroxyoctadecanoyl-[acyl-carrier protein]. 3-Oxostearoyl-[acp] + NADPH + H+ <=> (3R)-3-Hydroxyoctadecanoyl-[acyl-carrier protein] + NADP+ (R07763, EC 1.1.1.100). Catalysed by 3-oxoacyl-[acyl-carrier protein] reductase: fabG.
(3R)-3-Hydroxyoctadecanoyl-[acyl-carrier protein] <=> (2E)-Octadecenoyl-[acp]. (3R)-3-Hydroxyoctadecanoyl-[acyl-carrier protein] <=> (2E)-Octadecenoyl-[acp] + H2O (R07764, EC 2.3.1.-, 4.2.1.-). Catalysed by 3-hydroxyacyl-[acyl-carrier-protein] dehydratase: fabZ.
(2E)-Octadecenoyl-[acp] <=> Octadecanoyl-[acyl-carrier protein]. (2E)-Octadecenoyl-[acp] + NADH + H+ <=> Octadecanoyl-[acyl-carrier protein] + NAD+ (R07765, EC 1.3.1.9). Catalysed by enoyl-[acyl-carrier protein] reductase II: fabK.
3-Oxopropanoate <=> beta-Alanine. beta-Alanine + 2-Oxoglutarate <=> 3-Oxopropanoate + L-Glutamate (R00908, EC 2.6.1.120). Catalysed by beta-alanine---2-oxoglutarate transaminase: LK422_01765.
Propanoyl-CoA <=> Propanoyl phosphate. Propanoyl-CoA + Orthophosphate <=> Propanoyl phosphate + CoA (R00921, EC 2.3.1.8). Catalysed by phosphate acetyltransferase: pta; putative phosphotransacetylase: LK422_13440.
Fumarate <=> L-Aspartate. L-Aspartate <=> Fumarate + Ammonia (R00490, EC 4.3.1.1). Catalysed by aspartate ammonia-lyase: LK422_15400.
L-Glutamate <=> L-Glutamine. L-Glutamine + H2O <=> L-Glutamate + Ammonia (R00256, EC 6.3.5.5). Catalysed by carbamoyl-phosphate synthase large subunit: carB; carbamoyl-phosphate synthase small subunit: LK422_03145.
2-Oxoglutaramate <=> 2-Oxoglutarate. 2-Oxoglutaramate + H2O <=> 2-Oxoglutarate + Ammonia (R00269, EC 3.5.1.3). Catalysed by omega-amidase: LK422_15000.
L-Glutamate <=> D-Glutamate (R00260, EC 5.1.1.3). Catalysed by glutamate racemase: murI (LK422_00255).
2-Oxoglutarate <=> L-Glutamate. 2 L-Glutamate + NADP+ <=> L-Glutamine + 2-Oxoglutarate + NADPH + H+ (R00114, EC 1.4.1.13). Catalysed by glutamate synthase (NADPH) small chain: LK422_05145, gltA.
(4R)-4-Hydroxy-2-oxoglutarate <=> L-erythro-4-Hydroxyglutamate. L-erythro-4-Hydroxyglutamate + 2-Oxoglutarate <=> (4R)-4-Hydroxy-2-oxoglutarate + L-Glutamate (R05052, EC 2.6.1.1). Catalysed by aspartate aminotransferase: LK422_15065.
Pyridoxine <=> Pyridoxine phosphate. ATP + Pyridoxine <=> ADP + Pyridoxine phosphate (R01909, EC 2.7.1.35). Catalysed by pyridoxine kinase: LK422_09120.
Glycine <=> L-Threonine. L-Threonine <=> Glycine + Acetaldehyde (R00751, EC 4.1.2.48). Catalysed by threonine aldolase: LK422_03300.
Ammonia <=> Hydroxylamine. Ammonia + NAD+ + H2O <=> Hydroxylamine + NADH + H+ (R00143, EC 1.7.99.1). Catalysed by hydroxylamine reductase: hcp (LK422_15955).
Ammonia <=> Carbamoyl phosphate. ATP + Ammonia + HCO3- <=> ADP + Carbamoyl phosphate + H2O (R00150, EC 2.7.2.2). Catalysed by carbamate kinase: LK422_14455.
Acetaldehyde <=> Acetate. Acetaldehyde + NAD+ + H2O <=> Acetate + NADH + H+ (R00710, EC 1.2.1.3). Catalysed by aldehyde dehydrogenase (NAD+): LK422_03805.
Acetyl phosphate <=> Acetate. Acetyl phosphate + H2O <=> Acetate + Orthophosphate (R00317, EC 3.6.1.7). Catalysed by acylphosphatase: LK422_01955.
Pyruvate <=> Acetyl-CoA. Acetyl-CoA + Formate <=> CoA + Pyruvate (R00212, EC 2.3.1.54). Catalysed by formate C-acetyltransferase: pflB (LK422_00205).
Pyruvate <=> (S)-Lactate. (S)-Lactate + NAD+ <=> Pyruvate + NADH + H+ (R00703, EC 1.1.1.27). Catalysed by L-lactate dehydrogenase: LK422_14935.
Pyruvate <=> (R)-Lactate. (R)-Lactate + NAD+ <=> Pyruvate + NADH + H+ (R00704, EC 1.1.1.28). Catalysed by D-lactate dehydrogenase: LK422_06685.
Pyruvate <=> L-Cysteine. L-Cysteine + H2O <=> Hydrogen sulfide + Pyruvate + Ammonia (R00782, EC 4.4.1.13). Catalysed by cysteine-S-conjugate beta-lyase: LK422_03260.
L-Cystine <=> Thiocysteine. L-Cystine + H2O <=> Pyruvate + Ammonia + Thiocysteine (R02408, EC 4.4.1.13). Catalysed by cysteine-S-conjugate beta-lyase: LK422_03260.
L-Cysteate <=> 3-Sulfopyruvate. L-Cysteate + 2-Oxoglutarate <=> 3-Sulfopyruvate + L-Glutamate (R02433, EC 2.6.1.1). Catalysed by aspartate aminotransferase: LK422_15065.
D-Alanine <=> D-Alanyl-D-alanine. ATP + 2 D-Alanine <=> ADP + Orthophosphate + D-Alanyl-D-alanine (R01150, EC 6.3.2.4). Catalysed by D-alanine-D-alanine ligase: LK422_15155.
3-Sulfinylpyruvate <=> 3-Sulfino-L-alanine. 3-Sulfino-L-alanine + 2-Oxoglutarate <=> 3-Sulfinylpyruvate + L-Glutamate (R02619, EC 2.6.1.1). Catalysed by aspartate aminotransferase: LK422_15065.
L-Cysteine + [Enzyme]-cysteine <=> [Enzyme]-S-sulfanylcysteine. [Enzyme]-cysteine + L-Cysteine <=> [Enzyme]-S-sulfanylcysteine + L-Alanine (R07460, EC 2.8.1.7). Catalysed by cysteine desulfurase: LK422_12280, nifS (LK422_12635).
Pyruvate <=> (R)-Lactate. (R)-Lactate + 2 NAD+ + 2 Reduced ferredoxin <=> Pyruvate + 2 NADH + 2 Oxidized ferredoxin (R13049, EC 1.1.1.436). Catalysed by lactate dehydrogenase (NAD+,ferredoxin) subunit LctD: LK422_15540; lactate dehydrogenase (NAD+,ferredoxin) subunit LctC: LK422_15545; lactate dehydrogenase (NAD+,ferredoxin) subunit LctB: LK422_15550.
Pyruvate <=> (S)-Lactate. (S)-Lactate + 2 NAD+ + 2 Reduced ferredoxin <=> Pyruvate + 2 NADH + 2 Oxidized ferredoxin (R13050, EC 1.1.1.436). Catalysed by lactate dehydrogenase (NAD+,ferredoxin) subunit LctD: LK422_15540; lactate dehydrogenase (NAD+,ferredoxin) subunit LctC: LK422_15545; lactate dehydrogenase (NAD+,ferredoxin) subunit LctB: LK422_15550.
Mercaptopyruvate <=> L-Cysteine. L-Cysteine + 2-Oxoglutarate <=> Mercaptopyruvate + Glutamate (R00896, EC 2.6.1.1). Catalysed by aspartate aminotransferase: LK422_15065.
Phosphoenolpyruvate <=> Pyruvate. Nucleoside triphosphate + Pyruvate <=> NDP + Phosphoenolpyruvate (R02320, EC 2.7.1.40). Catalysed by pyruvate kinase: pyk.
Oxaloacetate <=> L-Aspartate. L-Aspartate + H2O + Oxygen <=> Oxaloacetate + Ammonia + Hydrogen peroxide (R00357, EC 1.4.3.16). Catalysed by L-aspartate oxidase: LK422_05095.
Oxaloacetate <=> Pyruvate. Oxaloacetate + 2 Sodium cation <=> Pyruvate + CO2 + 2 Sodium cation (R12212, EC 7.2.4.2). Catalysed by oxaloacetate decarboxylase (Na+ extruding) subunit alpha: LK422_08845; carboxybiotin decarboxylase: LK422_08850.
(S)-Methylmalonate semialdehyde <=> Propanoyl-CoA. (S)-Methylmalonate semialdehyde + CoA + NAD+ <=> Propanoyl-CoA + CO2 + NADH + H+ (R00935, EC 1.2.1.27). Catalysed by malonate-semialdehyde dehydrogenase (acetylating) / methylmalonate-semialdehyde dehydrogenase: LK422_15895.
(S)-Methylmalonate semialdehyde <=> Methylmalonate. (S)-Methylmalonate semialdehyde + NAD+ + H2O <=> Methylmalonate + NADH + H+ (R03869, EC 1.2.1.3). Catalysed by aldehyde dehydrogenase (NAD+): LK422_03805.
Mandelonitrile <=> Prunasin. Prunasin + H2O <=> Mandelonitrile + D-Glucose (R02558, EC 3.2.1.21). Catalysed by beta-glucosidase: LK422_03800, LK422_06040.
Prunasin <=> Amygdalin. Prunasin + D-Glucose <=> Amygdalin + H2O (R02985, EC 3.2.1.21). Catalysed by beta-glucosidase: LK422_03800, LK422_06040.
Quercetin <=> Isoquercitrin. Isoquercitrin + H2O <=> Quercetin + beta-D-Glucose (R13065, EC 3.2.1.21). Catalysed by beta-glucosidase: LK422_03800, LK422_06040.
Glycerone phosphate <=> Methylglyoxal. Glycerone phosphate <=> Methylglyoxal + Orthophosphate (R01016, EC 4.2.3.3). Catalysed by methylglyoxal synthase: LK422_08660.
2-Deoxy-5-keto-D-gluconic acid 6-phosphate <=> 2-Deoxy-5-keto-D-gluconic acid. 2-Deoxy-5-keto-D-gluconic acid + ATP <=> 2-Deoxy-5-keto-D-gluconic acid 6-phosphate + ADP (R05661, EC 2.7.1.92). Catalysed by 5-dehydro-2-deoxygluconokinase: iolC (LK422_11370).
D-Fructose 6-phosphate <=> D-Fructose 1,6-bisphosphate. Diphosphate + D-Fructose 6-phosphate <=> Orthophosphate + D-Fructose 1,6-bisphosphate (R00764, EC 2.7.1.90). Catalysed by ATP-dependent phosphofructokinase / diphosphate-dependent phosphofructokinase: LK422_02530, LK422_04245.
GTP <=> Guanosine 3'-diphosphate 5'-triphosphate. ATP + GTP <=> AMP + Guanosine 3'-diphosphate 5'-triphosphate (R00429, EC 2.7.6.5). Catalysed by GTP diphosphokinase / guanosine-3',5'-bis(diphosphate) 3'-diphosphatase: LK422_10205; GTP pyrophosphokinase: LK422_03760, LK422_03845, LK422_08630, LK422_09340, LK422_16420.
Guanosine 3'-diphosphate 5'-triphosphate <=> Guanosine 3',5'-bis(diphosphate). Guanosine 3'-diphosphate 5'-triphosphate + H2O <=> Guanosine 3',5'-bis(diphosphate) + Orthophosphate (R03409, EC 3.6.1.11, 3.6.1.40). Catalysed by exopolyphosphatase / guanosine-5'-triphosphate,3'-diphosphate pyrophosphatase: LK422_05285.
Guanosine 3',5'-bis(diphosphate) <=> GDP. Guanosine 3',5'-bis(diphosphate) + H2O <=> GDP + Diphosphate (R00336, EC 3.1.7.2). Catalysed by GTP diphosphokinase / guanosine-3',5'-bis(diphosphate) 3'-diphosphatase: LK422_10205.
GDP <=> GTP. GTP + Pyruvate <=> GDP + Phosphoenolpyruvate (R00430, EC 2.7.1.40). Catalysed by pyruvate kinase: pyk.
Guanine <=> GMP. GMP + Diphosphate <=> Guanine + 5-Phospho-alpha-D-ribose 1-diphosphate (R01229, EC 2.4.2.22, 2.4.2.8). Catalysed by hypoxanthine phosphoribosyltransferase: hpt (LK422_12045); xanthine phosphoribosyltransferase: LK422_12850.
Xanthine <=> Xanthosine 5'-phosphate. Xanthosine 5'-phosphate + Diphosphate <=> Xanthine + 5-Phospho-alpha-D-ribose 1-diphosphate (R02142, EC 2.4.2.22, 2.4.2.8). Catalysed by hypoxanthine phosphoribosyltransferase: hpt; xanthine phosphoribosyltransferase: LK422_12850.
Xanthosine 5'-phosphate <=> Xanthosine. Xanthosine 5'-phosphate + H2O <=> Xanthosine + Orthophosphate (R02719, EC 3.1.3.5). Catalysed by 5'-nucleotidase: LK422_12370.
Xanthosine <=> Xanthine. Xanthosine + Orthophosphate <=> Xanthine + alpha-D-Ribose 1-phosphate (R02297, EC 2.4.2.1). Catalysed by purine-nucleoside phosphorylase: LK422_16005.
dGTP <=> dGMP. dGTP + H2O <=> dGMP + Diphosphate (R01855, EC 3.6.1.-). Catalysed by XTP/dITP diphosphohydrolase: LK422_13800.
dGTP <=> Deoxyguanosine. dGTP + H2O <=> Deoxyguanosine + Triphosphate (R01856, EC 3.1.5.1). Catalysed by dGTPase: LK422_05210.
Deoxyguanosine <=> dGMP. dGMP + H2O <=> Deoxyguanosine + Orthophosphate (R01968, EC 3.1.3.5). Catalysed by 5'-nucleotidase: LK422_12370.
Deoxyguanosine <=> Guanine. Deoxyguanosine + Orthophosphate <=> Guanine + 2-Deoxy-D-ribose 1-phosphate (R01969, EC 2.4.2.1). Catalysed by purine-nucleoside phosphorylase: LK422_16005.
GTP <=> dGTP. GTP + Formate <=> dGTP + CO2 + H2O (R11633, EC 1.1.98.6). Catalysed by ribonucleoside-triphosphate reductase (formate): nrdD (LK422_14460), LK422_14515.
Dihydrofolate <=> Folate. Dihydrofolate + NAD+ <=> Folate + NADH + H+ (R02235, EC 1.5.1.3). Catalysed by dihydrofolate reductase: LK422_11775.
Folate <=> Tetrahydrofolate. Tetrahydrofolate + 2 NAD+ <=> Folate + 2 NADH + 2 H+ (R00937, EC 1.5.1.3). Catalysed by dihydrofolate reductase: LK422_11775.
Tetrahydrofolate <=> 10-Formyltetrahydrofolate. L-Methionyl-tRNA + 10-Formyltetrahydrofolate <=> Tetrahydrofolate + N-Formylmethionyl-tRNA (R03940, EC 2.1.2.9). Catalysed by methionyl-tRNA formyltransferase: fmt (LK422_14430).
Tetrahydrofolate <=> 5,10-Methenyltetrahydrofolate. 5'-Phosphoribosylglycinamide + 5,10-Methenyltetrahydrofolate + H2O <=> 5'-Phosphoribosyl-N-formylglycinamide + Tetrahydrofolate (R04326, EC 2.1.2.2). Catalysed by phosphoribosylglycinamide formyltransferase 1: purN.
Folate <=> Tetrahydrofolate. Tetrahydrofolate + 2 NADP+ <=> Folate + 2 NADPH + 2 H+ (R00940, EC 1.5.1.3). Catalysed by dihydrofolate reductase: LK422_11775.
Dihydrofolate <=> Folate. Dihydrofolate + NADP+ <=> Folate + NADPH + H+ (R02236, EC 1.5.1.3). Catalysed by dihydrofolate reductase: LK422_11775.
L-Methionine <=> Methanethiol. O-Acetyl-L-homoserine + Methanethiol <=> L-Methionine + Acetate (R00651, EC 2.5.1.49). Catalysed by O-acetylhomoserine (thiol)-lyase: LK422_05065, LK422_05885, LK422_16915.
P1,P4-Bis(5'-adenosyl)tetraphosphate <=> ADP. P1,P4-Bis(5'-adenosyl)tetraphosphate + H2O <=> 2 ADP (R00125, EC 3.6.1.41). Catalysed by bis(5'-nucleosyl)-tetraphosphatase (symmetrical): yqeK (LK422_07095).
Adenosine <=> Adenine. Adenosine + Orthophosphate <=> Adenine + alpha-D-Ribose 1-phosphate (R01561, EC 2.4.2.1). Catalysed by purine-nucleoside phosphorylase: LK422_16005.
AMP <=> Adenine. AMP + Diphosphate <=> Adenine + 5-Phospho-alpha-D-ribose 1-diphosphate (R00190, EC 2.4.2.7). Catalysed by adenine phosphoribosyltransferase: LK422_10210.
dATP <=> dADP. dATP + Pyruvate <=> dADP + Phosphoenolpyruvate (R01138, EC 2.7.1.40). Catalysed by pyruvate kinase: pyk.
dADP <=> dAMP. ATP + dAMP <=> ADP + dADP (R01547, EC 2.7.4.3). Catalysed by adenylate kinase: LK422_12940.
dAMP <=> Deoxyadenosine. dAMP + H2O <=> Deoxyadenosine + Orthophosphate (R02088, EC 3.1.3.5). Catalysed by 5'-nucleotidase: LK422_12370.
Deoxyadenosine <=> Deoxyinosine. Deoxyadenosine + H2O <=> Deoxyinosine + Ammonia (R02556, EC 3.5.4.4). Catalysed by adenosine deaminase: add.
Deoxyadenosine <=> Adenine. Deoxyadenosine + Orthophosphate <=> Adenine + 2-Deoxy-D-ribose 1-phosphate (R02557, EC 2.4.2.1). Catalysed by purine-nucleoside phosphorylase: LK422_16005.
ATP <=> dATP. ATP + Formate <=> dATP + CO2 + H2O (R11634, EC 1.1.98.6). Catalysed by ribonucleoside-triphosphate reductase (formate): nrdD, LK422_14515.
1-(5'-Phosphoribosyl)-5-amino-4-imidazolecarboxamide <=> 5-Amino-4-imidazolecarboxyamide. 1-(5'-Phosphoribosyl)-5-amino-4-imidazolecarboxamide + Diphosphate <=> 5-Amino-4-imidazolecarboxyamide + 5-Phospho-alpha-D-ribose 1-diphosphate (R04378, EC 2.4.2.7). Catalysed by adenine phosphoribosyltransferase: LK422_10210.
Hypoxanthine <=> Adenine. Adenine + H2O <=> Hypoxanthine + Ammonia (R01244, EC 3.5.4.2). Catalysed by adenine deaminase: LK422_11020.
Hypoxanthine <=> Deoxyinosine. Deoxyinosine + Orthophosphate <=> Hypoxanthine + 2-Deoxy-D-ribose 1-phosphate (R02748, EC 2.4.2.1). Catalysed by purine-nucleoside phosphorylase: LK422_16005.
IMP <=> Hypoxanthine. IMP + Diphosphate <=> Hypoxanthine + 5-Phospho-alpha-D-ribose 1-diphosphate (R01132, EC 2.4.2.8). Catalysed by hypoxanthine phosphoribosyltransferase: hpt.
Dimethylallyl diphosphate <=> tRNA containing 6-isopentenyladenosine. Dimethylallyl diphosphate + tRNA adenine <=> Diphosphate + tRNA containing 6-isopentenyladenosine (R01122, EC 2.5.1.75). Catalysed by tRNA dimethylallyltransferase: miaA (LK422_07315).
3-Methyl-2-oxobutanoic acid <=> L-Valine. L-Valine + Pyruvate <=> 3-Methyl-2-oxobutanoic acid + L-Alanine (R01215, EC 2.6.1.66). Catalysed by alanine-synthesizing transaminase: LK422_11250.
2-Oxobutanoate <=> Propanoyl-CoA. 2-Oxobutanoate + CoA <=> Propanoyl-CoA + Formate (R06987, EC 2.3.1.54). Catalysed by formate C-acetyltransferase: pflB.
D-Fructose <=> D-Fructose 6-phosphate. ATP + D-Fructose <=> ADP + D-Fructose 6-phosphate (R00760, EC 2.7.1.4). Catalysed by fructokinase: LK422_04730, LK422_14700.
D-Fructose 1-phosphate <=> Glycerone phosphate. D-Fructose 1-phosphate <=> Glycerone phosphate + D-Glyceraldehyde (R02568, EC 4.1.2.13). Catalysed by fructose-bisphosphate aldolase, class II: LK422_04465, LK422_11315, fba.
D-Fructose 1-phosphate <=> D-Fructose 1,6-bisphosphate. ATP + D-Fructose 1-phosphate <=> ADP + D-Fructose 1,6-bisphosphate (R13203, EC 2.7.1.56). Catalysed by 1-phosphofructokinase: pfkB (LK422_05535).
D-Mannose <=> D-Mannose 6-phosphate. Protein N(pi)-phospho-L-histidine + D-Mannose <=> Protein histidine + D-Mannose 6-phosphate (R02630, EC 2.7.1.191). Catalysed by mannose PTS system EIIAB component: LK422_00350.
D-Fructose <=> D-Fructose 1-phosphate. Protein N(pi)-phospho-L-histidine + D-Fructose <=> Protein histidine + D-Fructose 1-phosphate (R03232, EC 2.7.1.202). Catalysed by fructose PTS system EIIBC or EIIC component: LK422_05540.
alpha-D-Glucose <=> beta-D-Glucose (R01602, EC 5.1.3.3). Catalysed by aldose 1-epimerase: LK422_06075.
beta-D-Glucose <=> beta-D-Glucose 6-phosphate. ATP + beta-D-Glucose <=> ADP + beta-D-Glucose 6-phosphate (R01600, EC 2.7.1.2). Catalysed by glucokinase: LK422_13310.
alpha-D-Glucose <=> Dextrin. Dextrin + H2O <=> D-Glucose + Dextrin (R01791, EC 3.2.1.10). Catalysed by oligo-1,6-glucosidase: LK422_00365, LK422_06720.
alpha-D-Glucose 6-phosphate <=> alpha-D-Glucose. Protein N(pi)-phospho-L-histidine + D-Glucose <=> Protein histidine + alpha-D-Glucose 6-phosphate (R02738, EC 2.7.1.199). Catalysed by glucose PTS system EIICBA or EIICB component: LK422_13890.
CTP <=> CMP. CTP + H2O <=> CMP + Diphosphate (R00515, EC 3.6.1.-). Catalysed by nucleoside triphosphate pyrophosphatase: LK422_05650.
CMP <=> Cytidine. CMP + H2O <=> Cytidine + Orthophosphate (R00511, EC 3.1.3.5). Catalysed by 5'-nucleotidase: LK422_12370.
Cytidine <=> Uridine. Cytidine + H2O <=> Uridine + Ammonia (R01878, EC 3.5.4.5). Catalysed by cytidine deaminase: LK422_11850.
CMP <=> Cytidine. ATP + Cytidine <=> ADP + CMP (R00513, EC 2.7.1.48). Catalysed by uridine kinase: LK422_05235, udk (LK422_14730).
CMP <=> Cytidine. UTP + Cytidine <=> UDP + CMP (R00516). Catalysed by uridine kinase: LK422_05235, udk.
CMP <=> Cytidine. GTP + Cytidine <=> GDP + CMP (R00517, EC 2.7.1.48). Catalysed by uridine kinase: LK422_05235, udk.
CMP <=> Cytidine. dATP + Cytidine <=> dADP + CMP (R01548). Catalysed by uridine kinase: LK422_05235, udk.
CMP <=> Cytidine. dGTP + Cytidine <=> dGDP + CMP (R02091). Catalysed by uridine kinase: LK422_05235, udk.
CMP <=> Cytidine. dCTP + Cytidine <=> dCDP + CMP (R02371). Catalysed by uridine kinase: LK422_05235, udk.
CMP <=> Cytidine. dUTP + Cytidine <=> dUDP + CMP (R02372). Catalysed by uridine kinase: LK422_05235, udk.
CDP <=> CMP. ATP + CMP <=> ADP + CDP (R00512, EC 2.7.4.25). Catalysed by CMP/dCMP kinase: cmk (LK422_08835).
dUMP <=> dCMP. dCMP + H2O <=> dUMP + Ammonia (R01663, EC 3.5.4.12). Catalysed by dCMP deaminase: LK422_04615.
dUTP <=> UTP. UTP + Formate <=> dUTP + CO2 + H2O (R11635, EC 1.1.98.6). Catalysed by ribonucleoside-triphosphate reductase (formate): nrdD, LK422_14515.
CTP <=> dCTP. CTP + Formate <=> dCTP + CO2 + H2O (R11636, EC 1.1.98.6). Catalysed by ribonucleoside-triphosphate reductase (formate): nrdD, LK422_14515.
Glutaconyl-1-CoA <=> Crotonoyl-CoA. Glutaconyl-1-CoA <=> Crotonoyl-CoA + CO2 (R03028, EC 1.3.8.6, 7.2.4.5). Catalysed by carboxybiotin decarboxylase: LK422_08850.
L-Serine <=> Dehydroalanine. L-Serine <=> Dehydroalanine + H2O (R00590, EC 4.3.1.17). Catalysed by L-serine dehydratase: sdaAA, sdaAB.
Chitobiose <=> N-Acetyl-D-glucosamine. Chitobiose + H2O <=> 2 N-Acetyl-D-glucosamine (R00022, EC 3.2.1.52). Catalysed by hexosaminidase: LK422_08435.
Chitobiose <=> N-Acetyl-alpha-D-glucosamine 1-phosphate. Chitobiose + Orthophosphate <=> N-Acetyl-D-glucosamine + N-Acetyl-alpha-D-glucosamine 1-phosphate (R09942, EC 2.4.1.280). Catalysed by N,N'-diacetylchitobiose phosphorylase: LK422_14665.
Hydroxyproline <=> L-1-Pyrroline-3-hydroxy-5-carboxylate. Hydroxyproline + NAD+ <=> L-1-Pyrroline-3-hydroxy-5-carboxylate + NADH + H+ (R03291, EC 1.5.1.2). Catalysed by pyrroline-5-carboxylate reductase: proC.
Hydroxyproline <=> L-1-Pyrroline-3-hydroxy-5-carboxylate. Hydroxyproline + NADP+ <=> L-1-Pyrroline-3-hydroxy-5-carboxylate + NADPH + H+ (R03293, EC 1.5.1.2). Catalysed by pyrroline-5-carboxylate reductase: proC.
alpha-D-Ribose 1-phosphate <=> D-Ribose 5-phosphate (R01057, EC 5.4.2.2, 5.4.2.7). Catalysed by phosphoglucomutase: LK422_12080; phosphopentomutase: LK422_16000.
UMP <=> UTP. UTP + H2O <=> UMP + Diphosphate (R00662, EC 3.6.1.-). Catalysed by nucleoside triphosphate pyrophosphatase: LK422_05650.
UMP <=> Uridine. UMP + H2O <=> Uridine + Orthophosphate (R00963, EC 3.1.3.5). Catalysed by 5'-nucleotidase: LK422_12370.
UMP <=> Uracil. UMP + Diphosphate <=> Uracil + 5-Phospho-alpha-D-ribose 1-diphosphate (R00966, EC 2.4.2.9). Catalysed by uracil phosphoribosyltransferase: upp (LK422_15325).
UMP <=> Uridine. UTP + Uridine <=> UDP + UMP (R00967). Catalysed by uridine kinase: LK422_05235, udk.
UMP <=> Uridine. GTP + Uridine <=> GDP + UMP (R00968, EC 2.7.1.48). Catalysed by uridine kinase: LK422_05235, udk.
UMP <=> Uridine. ITP + Uridine <=> IDP + UMP (R00970). Catalysed by uridine kinase: LK422_05235, udk.
UMP <=> Uridine. dGTP + Uridine <=> dGDP + UMP (R01880). Catalysed by uridine kinase: LK422_05235, udk.
UMP <=> Uridine. dTTP + Uridine <=> dTDP + UMP (R02097). Catalysed by uridine kinase: LK422_05235, udk.
UMP <=> Uridine. dCTP + Uridine <=> dCDP + UMP (R02327). Catalysed by uridine kinase: LK422_05235, udk.
UMP <=> Uridine. dUTP + Uridine <=> dUDP + UMP (R02332). Catalysed by uridine kinase: LK422_05235, udk.
Thiamin diphosphate <=> Thiamin monophosphate. Thiamin diphosphate + H2O <=> Thiamin monophosphate + Orthophosphate (R00615, EC 3.6.1.-). Catalysed by ribosome biogenesis GTPase / thiamine phosphate phosphatase: rsgA.
Thiamin diphosphate <=> Thiamin triphosphate. Thiamin diphosphate + ADP <=> Thiamin triphosphate + AMP (R11319, EC 2.7.4.3). Catalysed by adenylate kinase: LK422_12940.
myo-Inositol <=> 2,4,6/3,5-Pentahydroxycyclohexanone. myo-Inositol + NAD+ <=> 2,4,6/3,5-Pentahydroxycyclohexanone + NADH + H+ (R01183, EC 1.1.1.18). Catalysed by myo-inositol 2-dehydrogenase / D-chiro-inositol 1-dehydrogenase: LK422_05070, iolG (LK422_11325).
2,4,6/3,5-Pentahydroxycyclohexanone <=> 3D-3,5/4-Trihydroxycyclohexane-1,2-dione. 2,4,6/3,5-Pentahydroxycyclohexanone <=> 3D-3,5/4-Trihydroxycyclohexane-1,2-dione + H2O (R02782, EC 4.2.1.44). Catalysed by inosose dehydratase: iolE (LK422_11320).
3D-3,5/4-Trihydroxycyclohexane-1,2-dione <=> 5-Deoxy-D-glucuronate. 3D-3,5/4-Trihydroxycyclohexane-1,2-dione + H2O <=> 5-Deoxy-D-glucuronate (R08603, EC 3.7.1.22). Catalysed by 3D-(3,5/4)-trihydroxycyclohexane-1,2-dione acylhydrolase (decyclizing): iolD (LK422_11365).
5-Deoxy-D-glucuronate <=> 2-Deoxy-5-keto-D-gluconic acid (R08503, EC 5.3.1.30). Catalysed by 5-deoxy-glucuronate isomerase: LK422_11360.
meso-2,6-Diaminoheptanedioate <=> UDP-N-acetylmuramoyl-L-alanyl-gamma-D-glutamyl-meso-2,6-diaminopimelate. ATP + UDP-N-acetylmuramoyl-L-alanyl-D-glutamate + meso-2,6-Diaminoheptanedioate <=> ADP + Orthophosphate + UDP-N-acetylmuramoyl-L-alanyl-gamma-D-glutamyl-meso-2,6-diaminopimelate (R02788, EC 6.3.2.13). Catalysed by UDP-N-acetylmuramoyl-L-alanyl-D-glutamate--2,6-diaminopimelate ligase: LK422_14445.
UDP-N-acetylmuramoyl-L-alanyl-gamma-D-glutamyl-meso-2,6-diaminopimelate <=> UDP-N-acetylmuramoyl-L-alanyl-D-glutamyl-6-carboxy-L-lysyl-D-alanyl-D-alanine. ATP + UDP-N-acetylmuramoyl-L-alanyl-gamma-D-glutamyl-meso-2,6-diaminopimelate + D-Alanyl-D-alanine <=> ADP + Orthophosphate + UDP-N-acetylmuramoyl-L-alanyl-D-glutamyl-6-carboxy-L-lysyl-D-alanyl-D-alanine (R04617, EC 6.3.2.10). Catalysed by UDP-N-acetylmuramoyl-tripeptide--D-alanyl-D-alanine ligase: LK422_15150.
UDP-N-acetylmuramoyl-L-alanyl-D-glutamyl-6-carboxy-L-lysyl-D-alanyl-D-alanine <=> Undecaprenyl-diphospho-N-acetylmuramoyl-L-alanyl-D-glutamyl-meso-2,6-diaminopimeloyl-D-alanyl-D-alanine. UDP-N-acetylmuramoyl-L-alanyl-D-glutamyl-6-carboxy-L-lysyl-D-alanyl-D-alanine + di-trans,poly-cis-Undecaprenyl phosphate <=> UMP + Undecaprenyl-diphospho-N-acetylmuramoyl-L-alanyl-D-glutamyl-meso-2,6-diaminopimeloyl-D-alanyl-D-alanine (R05630, EC 2.7.8.13). Catalysed by phospho-N-acetylmuramoyl-pentapeptide-transferase: mraY (LK422_14290).
Undecaprenyl-diphospho-N-acetylmuramoyl-L-alanyl-D-glutamyl-meso-2,6-diaminopimeloyl-D-alanyl-D-alanine <=> Undecaprenyl-diphospho-N-acetylmuramoyl-(N-acetylglucosamine)-L-alanyl-D-glutamyl-meso-2,6-diaminopimeloyl-D-alanyl-D-alanine. Undecaprenyl-diphospho-N-acetylmuramoyl-L-alanyl-D-glutamyl-meso-2,6-diaminopimeloyl-D-alanyl-D-alanine + UDP-N-acetyl-alpha-D-glucosamine <=> Undecaprenyl-diphospho-N-acetylmuramoyl-(N-acetylglucosamine)-L-alanyl-D-glutamyl-meso-2,6-diaminopimeloyl-D-alanyl-D-alanine + UDP (R05032, EC 2.4.1.227). Catalysed by UDP-N-acetylglucosamine--N-acetylmuramyl-(pentapeptide) pyrophosphoryl-undecaprenol N-acetylglucosamine transferase: LK422_02360.
Sucrose <=> D-Glucose + D-Fructose. Sucrose + H2O <=> D-Fructose + D-Glucose (R00801, EC 3.2.1.10, 3.2.1.20, 3.2.1.26). Catalysed by oligo-1,6-glucosidase: LK422_00365, LK422_06720; alpha-glucosidase: LK422_06725, LK422_09845, LK422_12035; beta-fructofuranosidase: LK422_17080, LK422_17525.
Sucrose <=> D-Fructose. Sucrose + Amylose <=> D-Fructose + Amylose (R01823, EC 2.4.1.4). Catalysed by amylosucrase: LK422_17500.
Cellobiose <=> D-Glucose. Cellobiose + H2O <=> 2 D-Glucose (R00306, EC 3.2.1.21). Catalysed by beta-glucosidase: LK422_03800, LK422_06040.
Cellodextrin <=> Cellobiose. Cellodextrin + (n-2) H2O <=> (n-2) D-Glucose + Cellobiose (R02887, EC 3.2.1.21). Catalysed by beta-glucosidase: LK422_03800, LK422_06040.
beta-D-Glucoside <=> D-Glucose. beta-D-Glucoside + H2O <=> D-Glucose + ROH (R03527, EC 3.2.1.21). Catalysed by beta-glucosidase: LK422_03800, LK422_06040.
D-Glucuronolactone <=> D-Glucarate. D-Glucuronolactone + NAD+ + 2 H2O <=> D-Glucarate + NADH + H+ (R02957, EC 1.2.1.3). Catalysed by aldehyde dehydrogenase (NAD+): LK422_03805.
L-Xylulose <=> L-Xylulose 1-phosphate. ATP + L-Xylulose <=> ADP + L-Xylulose 1-phosphate (R01902, EC 2.7.1.5). Catalysed by rhamnulokinase: rhaB (LK422_03715).
L-Xylulose 1-phosphate <=> Glycolaldehyde. L-Xylulose 1-phosphate <=> Glycerone phosphate + Glycolaldehyde (R01785, EC 4.1.2.19). Catalysed by rhamnulose-1-phosphate aldolase: rhaD (LK422_07175).
L-Arabinose <=> L-Ribulose (R01761, EC 5.3.1.4). Catalysed by L-arabinose isomerase: LK422_03720, araA (LK422_14000).
Indole-3-acetaldehyde <=> Indole-3-acetate. Indole-3-acetaldehyde + NAD+ + H2O <=> Indole-3-acetate + NADH + H+ (R02678, EC 1.2.1.3). Catalysed by aldehyde dehydrogenase (NAD+): LK422_03805.
Nicotinate D-ribonucleotide <=> Nicotinate. Nicotinate D-ribonucleotide + Diphosphate + ADP + Orthophosphate <=> Nicotinate + 5-Phospho-alpha-D-ribose 1-diphosphate + ATP + H2O + H+ (R01724, EC 6.3.4.21). Catalysed by nicotinate phosphoribosyltransferase: LK422_17130.
Nicotinate D-ribonucleotide <=> Deamino-NAD+. Deamino-NAD+ + H2O <=> AMP + Nicotinate D-ribonucleotide (R03004, EC 3.6.1.22). Catalysed by NAD+ diphosphatase: nudC (LK422_03825).
Nicotinate D-ribonucleotide <=> Nicotinate D-ribonucleoside. Nicotinate D-ribonucleotide + H2O <=> Nicotinate D-ribonucleoside + Orthophosphate (R03346, EC 3.1.3.5). Catalysed by 5'-nucleotidase: LK422_12370.
Nicotinate D-ribonucleoside <=> Nicotinate. Nicotinate D-ribonucleoside + Orthophosphate <=> Nicotinate + alpha-D-Ribose 1-phosphate + H+ (R02295, EC 2.4.2.1). Catalysed by purine-nucleoside phosphorylase: LK422_16005.
NAD+ <=> Nicotinamide. NAD+ + Histone N6-acetyl-L-lysine + H2O <=> Nicotinamide + Histone-L-lysine + O-Acetyl-ADP-ribose + H+ (R10633, EC 2.3.1.286). Catalysed by NAD-dependent protein deacetylase/lipoamidase: LK422_04510.
NAD+ <=> Nicotinamide. NAD+ + Protein N6-acetyl-L-lysine + H2O <=> Nicotinamide + Protein lysine + O-Acetyl-ADP-ribose + H+ (R10634, EC 2.3.1.286). Catalysed by NAD-dependent protein deacetylase/lipoamidase: LK422_04510.
dGDP <=> dGTP. dGTP + Pyruvate <=> dGDP + Phosphoenolpyruvate (R01858, EC 2.7.1.40). Catalysed by pyruvate kinase: pyk.
dGDP <=> dGMP. ATP + dGMP <=> ADP + dGDP (R02090, EC 2.7.4.8). Catalysed by guanylate kinase: gmk.
dCDP <=> dCMP. ATP + dCMP <=> ADP + dCDP (R01665, EC 2.7.4.25). Catalysed by CMP/dCMP kinase: cmk.
L-Alanine <=> D-Alanine (R00401, EC 5.1.1.1). Catalysed by alanine racemase: alr (LK422_09100).
